One subsystem of ModelinRefCondition_25dhpp (SystemsBioinformatics/cbmpy), a genome-scale metabolic model of an organism or community that the file does not name: 5 reactions.
The model file names no subsystems; reactions are grouped by the subsystem or pathway that their identifiers have in BiGG, VMH, KEGG or MetaCyc, so a group may be only a fragment of its pathway.

1. UDP-N-acetylglucosamine acyltransferase, EC 2.3.1.129
   (R)-3-Hydroxytetradecanoyl-[acyl-carrier protein] + UDP-N-acetyl-D-glucosamine <-> acyl carrier protein + UDP-3-O-(3-hydroxytetradecanoyl)-N-acetylglucosamine  (cytosol)

2. UDP-3-O-acetylglucosamine deacetylase, EC 3.5.1.108
   H2O + UDP-3-O-(3-hydroxytetradecanoyl)-N-acetylglucosamine -> Acetate + UDP-3-O-(3-hydroxytetradecanoyl)-D-glucosamine  (cytosol)

3. UDP-3-O-(3-hydroxymyristoyl)glucosamine acyltransferase, EC 2.3.1.191
   (R)-3-Hydroxytetradecanoyl-[acyl-carrier protein] + UDP-3-O-(3-hydroxytetradecanoyl)-D-glucosamine -> H+ + acyl carrier protein + UDP-2,3-bis(3-hydroxytetradecanoyl)glucosamine  (cytosol)

4. UDP-sugar hydrolase, EC 3.6.1.54
   H2O + UDP-2,3-bis(3-hydroxytetradecanoyl)glucosamine -> 2 H+ + 2,3-Bis(3-hydroxytetradecanoyl)-beta-D-glucosaminyl 1-phosphate + UMP  (cytosol)

5. Lipid A disaccaride synthase, EC 2.4.1.182
   2,3-Bis(3-hydroxytetradecanoyl)-beta-D-glucosaminyl 1-phosphate + UDP-2,3-bis(3-hydroxytetradecanoyl)glucosamine -> H+ + UDP + Lipid A Disaccharide  (cytosol)

Subsystem: Lipopolysaccharide Biosynthesis / Recycling